Akkermansia (TobyL98/RP2_gutFBA): Glutamate metabolism
Organism: Akkermansia muciniphila ATCC BAA-835
9 reactions and 8 genes.

- D-Glutamate <-> L-glutamate(1-) in the cytosol. glutamate racemase (EC 5.1.1.3), no gene assigned.
- L-glutamate(1-) + ATP + Ammonium -> H+ + phosphate + ADP + L-glutamine in the cytosol. glutamine synthetase (EC 6.3.1.2), encoded by 349741.23.peg.1477 or 349741.6.peg.1425.
- H2O + L-glutamine -> L-glutamate(1-) + Ammonium in the cytosol. glutaminase (EC 1.4.1.13, 1.4.7.1, 3.5.1.2), encoded by 349741.23.peg.45.
- H+ + L-glutamate(1-) -> CO2 + 4-Aminobutanoate in the cytosol. Glutamate Decarboxylase (EC 4.1.1.15), encoded by 349741.23.peg.433.
- NADP+ + H2O + L-glutamate(1-) <-> H+ + NADPH + 2-Oxoglutarate + Ammonium in the cytosol. glutamate dehydrogenase (NADP) (EC 1.4.1.13, 1.4.1.3, 1.4.1.4), encoded by 349741.23.peg.2437.
- NADP+ + 2 L-glutamate(1-) <-> H+ + NADPH + 2-Oxoglutarate + L-glutamine in the cytosol. L-Glutamate:NADP+ oxidoreductase (transaminating), encoded by 349741.23.peg.1479.
- H+ + NADPH + 2-Oxoglutarate + L-glutamine -> NADP+ + 2 L-glutamate(1-) in the cytosol. glutamate synthase (NADPH) (EC 1.4.1.13), encoded by 349741.6.peg.1212 or 349741.23.peg.1479.
- 2 H2O + NAD+ + 1-Pyrroline-5-carboxylate -> H+ + L-glutamate(1-) + NADH in the cytosol. 1-pyrroline-5-carboxylate dehydrogenase (EC 1.2.1.88, 1.5.1.12), encoded by 349741.23.peg.2458.
- H2O + NAD+ + L-Glutamate 5-semialdehyde -> 2 H+ + L-glutamate(1-) + NADH in the cytosol. 1-pyrroline-5-carboxylate dehydrogenase (EC 1.2.1.88, 1.5.1.12), encoded by 349741.23.peg.2458.

Genes: 349741.23.peg.1477, 349741.6.peg.1425, 349741.23.peg.433, 349741.23.peg.2437, 349741.23.peg.45, 349741.23.peg.1479, 349741.6.peg.1212, 349741.23.peg.2458